Reactions with no subsystem in Pantoea ananatis PA13
Subsystem of Path2Models BMID000000142602, a genome-scale metabolic model of Pantoea ananatis PA13. It holds 20 reactions and 38 genes.

- AH2 + fumarate(2-) ⇌ succinate(2-) + an oxidized electron acceptor in the intracellular. succinate:acceptor oxidoreductase (EC 1.3.99.1), encoded by PAGR_RS15230 [PAGR_g2985] or sdhA [PAGR_g2986] or sdhD [PAGR_g2987] or sdhC [PAGR_g2988] or PAGR_RS22560 [PAGR_p204].
- H(+) + succinate(2-) + cystathionine ⇌ L-cysteine zwitterion + O-succinyl-L-homoserinate(1-) in the intracellular. R02508 (EC 2.5.1.48), encoded by metB [PAGR_g0184].
- H(+) + thioredoxin + trioxidosulfanidosulfate(1-) + O-acetyl-L-serine zwitterion ⇌ thioredoxin disulfide + acetate + L-cysteine zwitterion + HSO(3)(-) in the intracellular. O3-acetyl-L-serine:thiosulfate 2-amino-2-carboxyethyltransferase (reducing, L-cysteine-forming) (EC 2.5.1.47, 2.5.1.49, 4.2.99.8), encoded by cysM [PAGR_g1256] or cysK [PAGR_g1263] or PAGR_RS16415 [PAGR_g3202].
- citrate ⇌ acetate + oxaloacetate in the intracellular. citrate oxaloacetate-lyase (forming acetate from the pro-S carboxymethyl group of citrate) (EC 4.1.3.6), encoded by PAGR_RS15250 [PAGR_g2989].
- 2 H2O + formaldehyde ⇌ methanol + hydrogen peroxide in the intracellular. methanol:hydrogen-peroxide oxidoreductase (EC 1.11.1.21, 1.11.1.6, 1.11.1.7), encoded by PAGR_RS11435 [PAGR_g2236] or katE [PAGR_g2356] or katG [PAGR_g3332].
- H2O + cystathionine ⇌ homocysteine zwitterion + NH4(+) + pyruvate in the intracellular. Cystathionine L-homocysteine-lyase (deaminating) (EC 4.4.1.8), encoded by metC [PAGR_g0727] or PAGR_RS09655 [PAGR_g1880].
- pyruvate + 2-Hydroxyethyl-ThPP ⇌ H(+) + 2-acetyllactate + Thiamine diphosphate in the intracellular. 2-Acetolactate pyruvate-lyase (carboxylating) (EC 2.2.1.6), encoded by ilvG [PAGR_g0204] or ilvM [PAGR_g0205] or ilvN [PAGR_g3490] or ilvI [PAGR_g3491] or alsS [PAGR_p058].
- CoA + pyruvate + NAD(+) ⇌ NADH(2-) + CO(2) + acetyl-CoA(4-) in the intracellular. pyruvate:NAD+ 2-oxidoreductase (CoA-acetylating) (EC 1.2.1.-, 1.2.1.51, 1.2.4.1, 1.8.1.4, 2.3.1.12), encoded by pflB [PAGR_g2800] or lpdA [PAGR_g3453] or aceF [PAGR_g3454] or aceE [PAGR_g3455].
- acetyl-CoA(4-) + Carboxybiotin-carboxyl-carrier protein ⇌ malonyl-CoA(5-) + Holo-[carboxylase] in the intracellular. Acetyl-CoA:carbon-dioxide ligase (ADP-forming) (EC 6.4.1.2), encoded by accC [PAGR_g0461] or accB [PAGR_g0462] or accD [PAGR_g1359] or accA [PAGR_g3390].
- ATP + bicarbonate + Holo-[carboxylase] ⇌ Carboxybiotin-carboxyl-carrier protein + ADP + phosphate in the intracellular. biotin-carboxyl-carrier-protein:carbon-dioxide ligase (ADP-forming) (EC 6.3.4.14), encoded by accC [PAGR_g0461] or accB [PAGR_g0462] or accD [PAGR_g1359] or accA [PAGR_g3390].
- CoA + 2-oxoglutarate + NAD(+) ⇌ NADH(2-) + CO(2) + succinyl-CoA(5-) in the intracellular. 2-Oxoglutarate dehydrogenase complex (EC 1.2.1.52, 1.2.4.2, 1.8.1.4, 2.3.1.61), encoded by odhB [PAGR_g2983] or sucA [PAGR_g2984] or lpdA [PAGR_g3453].
- 2 H(+) + 2-oxoglutarate + Enzyme N6-(lipoyl)lysine ⇌ CO(2) + [Dihydrolipoyllysine-residue succinyltransferase] S-succinyldihydrolipoyllysine in the intracellular. 2-oxoglutarate:[dihydrolipoyllysine-residue succinyltransferase]-lipoyllysine 2-oxidoreductase (decarboxylating, acceptor-succinylating) (EC 1.2.4.2), encoded by odhB [PAGR_g2983] or sucA [PAGR_g2984] or lpdA [PAGR_g3453].
- NAD(+) + (2R,3S)-3-isopropylmalate(2-) ⇌ NADH(2-) + CO(2) + 4-methyl-2-oxopentanoate in the intracellular. RXN-13158.c (EC 1.1.1.85), encoded by leuB [PAGR_g3493].
- H2O + prop-2-ynal + NAD(+) ⇌ 2 H(+) + NADH(2-) + propynoate in the intracellular. 2-Propyn-1-al:NAD+ oxidoreductase (EC 1.2.1.3), encoded by exaC [PAGR_g2582] or exaC [PAGR_g3222].
- 3 H(+) + 2 NADH(2-) + L-histidine zwitterion ⇌ L-histidinol(1+) + H2O + 2 NAD(+) in the intracellular. L-Histidinol:NAD+ oxidoreductase (EC 1.1.1.23), encoded by hisD [PAGR_g1561].
- isocitrate(3-) ⇌ citrate in the intracellular. citrate hydroxymutase (EC 4.2.1.3), encoded by acnA [PAGR_g2042] or acnB [PAGR_g3450].
- (2S)-2-isopropylmalate(2-) ⇌ (2R,3S)-3-isopropylmalate(2-) in the intracellular. 3-isopropylmalate dehydratase (EC 4.2.1.33), encoded by leuC [PAGR_g3494] or leuD [PAGR_g3495].
- glycine + L-tyrosine zwitterion + L-aspartate(1-) + L-lysinium(1+) + L-threonine zwitterion + L-isoleucine zwitterion + L-leucine zwitterion + L-valine zwitterion + L-argininium(1+) + L-asparagine zwitterion + glutamate(1-) + L-glutamine zwitterion + L-proline + L-histidine zwitterion + L-alanine zwitterion + L-serine + L-cysteine zwitterion + L-methionine zwitterion + L-phenylalanine + L-tryptophan zwitterion + AMP + GMP(3-) + CMP + UMP(2-) + dAMP + dGMP(2-) + dCMP(2-) + dTMP + glycogen + ATP → ADP + phosphate + biomass in the biomass. BIOMASS_REACTION, no gene assigned.
- 2-iminoacetate + C15815 + L-tyrosine zwitterion ⇌ 4-methyl-5-(2-phosphonatooxyethyl)thiazole(2-) in the intracellular. R07465, encoded by PAGR_RS22735 [PAGR_p240].
- 4-methyl-5-(2-phosphonatooxyethyl)thiazole(2-) ⇌ C15815 + 1-deoxy-D-xylulose 5-phosphate(2-) + L-tyrosine zwitterion in the intracellular. R07464, encoded by PAGR_RS22735 [PAGR_p240].